Degradation of aromatic compounds - Rouxiella badensis subsp. acadiensis
KEGG pathway rbad01220
Organism: Rouxiella badensis subsp. acadiensis (Prokaryotes > Bacteria > Enterobacteria > Rouxiella)
The steps and any description are KEGG's general ones. This genome's genes are matched to them by orthology.
Class: Pathway map

Microorganisms are known to be capable of degrading diverse chemical substances including man-made chemicals in the environment that are mostly aromatic compounds. This diagram illustrates combination patterns of reaction modules for biodegradation of aromatic compounds, consisting of three main types of ring dihydroxylation modules, followed by meta- or ortho-cleavage modules, together with an optional preprocessing module for converting methyl group to carboxyl group on the aromatic ring.

Benzoate degradation, benzoate => catechol / methylbenzoate => methylcatechol (module M00551, complete in this genome)
1. Benzoate => (1R,6S)-1,6-Dihydroxycyclohexa-2,4-diene-1-carboxylate. Benzoate + NADH + H+ + Oxygen <=> (1R,6S)-1,6-Dihydroxycyclohexa-2,4-diene-1-carboxylate + NAD+ (R05621, EC 1.14.12.10). Catalysed by benzoate/toluate 1,2-dioxygenase subunit alpha: H2866_19730; benzoate/toluate 1,2-dioxygenase subunit beta: benB (H2866_19735); benzoate/toluate 1,2-dioxygenase reductase component: H2866_19740.
2. (1R,6S)-1,6-Dihydroxycyclohexa-2,4-diene-1-carboxylate => Catechol. (1R,6S)-1,6-Dihydroxycyclohexa-2,4-diene-1-carboxylate + NAD+ <=> Catechol + NADH + CO2 + H+ (R00813, EC 1.3.1.25). Catalysed by dihydroxycyclohexadiene carboxylate dehydrogenase: H2866_19745.
3. New starting compound: Toluate => cis-1,2-Dihydroxy-4-methylcyclohexa-3,5-diene-1-carboxylate. Toluate + Oxygen + NADH + H+ <=> cis-1,2-Dihydroxy-4-methylcyclohexa-3,5-diene-1-carboxylate + NAD+ (R05290, EC 1.14.12.-). Catalysed by benzoate/toluate 1,2-dioxygenase subunit alpha: H2866_19730; benzoate/toluate 1,2-dioxygenase subunit beta: benB; benzoate/toluate 1,2-dioxygenase reductase component: H2866_19740.
4. cis-1,2-Dihydroxy-4-methylcyclohexa-3,5-diene-1-carboxylate => 4-Methylcatechol. cis-1,2-Dihydroxy-4-methylcyclohexa-3,5-diene-1-carboxylate + NAD+ <=> 4-Methylcatechol + CO2 + NADH + H+ (R05292, EC 1.3.1.67). Catalysed by dihydroxycyclohexadiene carboxylate dehydrogenase: H2866_19745.
5. New starting compound: o-Toluate => 1,2-Dihydroxy-6-methylcyclohexa-3,5-dienecarboxylate. o-Toluate + Oxygen + NADH + H+ <=> 1,2-Dihydroxy-6-methylcyclohexa-3,5-dienecarboxylate + NAD+ (R05428, EC 1.14.12.-). Catalysed by benzoate/toluate 1,2-dioxygenase subunit alpha: H2866_19730; benzoate/toluate 1,2-dioxygenase subunit beta: benB; benzoate/toluate 1,2-dioxygenase reductase component: H2866_19740.
6. 1,2-Dihydroxy-6-methylcyclohexa-3,5-dienecarboxylate => 2,3-Dihydroxytoluene. 1,2-Dihydroxy-6-methylcyclohexa-3,5-dienecarboxylate + NAD+ <=> 2,3-Dihydroxytoluene + NADH + CO2 + H+ (R05314, EC 1.3.1.68). Catalysed by dihydroxycyclohexadiene carboxylate dehydrogenase: H2866_19745.
7. New starting compound: m-Methylbenzoate => 1,6-Dihydroxy-5-methylcyclohexa-2,4-dienecarboxylate. m-Methylbenzoate + NADH + Oxygen + H+ <=> 1,6-Dihydroxy-5-methylcyclohexa-2,4-dienecarboxylate + NAD+ (R05665, EC 1.14.12.-). Catalysed by benzoate/toluate 1,2-dioxygenase subunit alpha: H2866_19730; benzoate/toluate 1,2-dioxygenase subunit beta: benB; benzoate/toluate 1,2-dioxygenase reductase component: H2866_19740.
8. 1,6-Dihydroxy-5-methylcyclohexa-2,4-dienecarboxylate => 2,3-Dihydroxytoluene. 1,6-Dihydroxy-5-methylcyclohexa-2,4-dienecarboxylate + NAD+ <=> 2,3-Dihydroxytoluene + CO2 + NADH + H+ (R05309, EC 1.3.1.-). Catalysed by dihydroxycyclohexadiene carboxylate dehydrogenase: H2866_19745.

Catechol ortho-cleavage, catechol => 3-oxoadipate (module M00568, complete in this genome)
1. Catechol => cis,cis-Muconate. Catechol + Oxygen <=> cis,cis-Muconate (R00817, EC 1.13.11.1). Catalysed by catechol 1,2-dioxygenase: catA (H2866_19725).
2. cis,cis-Muconate <=> (S)-5-Oxo-2,5-dihydrofuran-2-acetate (R06989, EC 5.5.1.1). Catalysed by muconate cycloisomerase: H2866_19715.
3. (S)-5-Oxo-2,5-dihydrofuran-2-acetate <=> 2-Oxo-2,3-dihydrofuran-5-acetate (R06990, EC 5.3.3.4). Catalysed by muconolactone D-isomerase: catC (H2866_19720).
4. 2-Oxo-2,3-dihydrofuran-5-acetate => 3-Oxoadipate. 2-Oxo-2,3-dihydrofuran-5-acetate + H2O <=> 3-Oxoadipate (R02991, EC 3.1.1.24). Catalysed by 3-oxoadipate enol-lactonase: pcaD (H2866_19710).

Further reactions
2-Hydroxymuconate <=> gamma-Oxalocrotonate (R03966, EC 5.3.2.6). Catalysed by 4-oxalocrotonate tautomerase: H2866_01075, H2866_04890, pptA (H2866_19065).
Acetaldehyde => Acetyl-CoA. Acetaldehyde + CoA + NAD+ <=> Acetyl-CoA + NADH + H+ (R00228, EC 1.2.1.10). Catalysed by acetaldehyde dehydrogenase / alcohol dehydrogenase: adhE (H2866_16320).
2-Hydroxy-5-methyl-cis,cis-muconate <=> 2-Oxo-5-methyl-cis-muconate (R05389, EC 5.3.2.6). Catalysed by 4-oxalocrotonate tautomerase: H2866_01075, H2866_04890, pptA.
4-Methylbenzyl alcohol => p-Tolualdehyde. 4-Methylbenzyl alcohol + NAD+ <=> p-Tolualdehyde + NADH + H+ (R05282, EC 1.1.1.90). Catalysed by aryl-alcohol dehydrogenase: H2866_14060.
2-Methylbenzyl alcohol => 2-Methylbenzaldehyde. 2-Methylbenzyl alcohol + NAD+ <=> 2-Methylbenzaldehyde + NADH + H+ (R05348, EC 1.1.1.90). Catalysed by aryl-alcohol dehydrogenase: H2866_14060.
3-Methylbenzyl alcohol => 3-Methylbenzaldehyde. 3-Methylbenzyl alcohol + NAD+ <=> 3-Methylbenzaldehyde + NADH + H+ (R05347, EC 1.1.1.90). Catalysed by aryl-alcohol dehydrogenase: H2866_14060.
Benzyl alcohol => Benzaldehyde. Benzyl alcohol + NAD+ <=> Benzaldehyde + NADH + H+ (R01763, EC 1.1.1.90). Catalysed by aryl-alcohol dehydrogenase: H2866_14060.
4-Methylcatechol => 3-Methyl-cis,cis-hexadienedioate. 4-Methylcatechol + Oxygen <=> 3-Methyl-cis,cis-hexadienedioate (R05299, EC 1.13.11.1). Catalysed by catechol 1,2-dioxygenase: catA.
3-Methyl-cis,cis-hexadienedioate <=> 3-Methylmuconolactone (R09229, EC 5.5.1.1). Catalysed by muconate cycloisomerase: H2866_19715.
Toluate => cis-1,2-Dihydroxy-4-methylcyclohexa-3,5-diene-1-carboxylate. Toluate + Oxygen + NADPH + H+ <=> cis-1,2-Dihydroxy-4-methylcyclohexa-3,5-diene-1-carboxylate + NADP+ (R05291, EC 1.14.12.-). Catalysed by benzoate/toluate 1,2-dioxygenase subunit alpha: H2866_19730; benzoate/toluate 1,2-dioxygenase subunit beta: benB; benzoate/toluate 1,2-dioxygenase reductase component: H2866_19740.
cis-1,2-Dihydroxy-4-methylcyclohexa-3,5-diene-1-carboxylate => 4-Methylcatechol. cis-1,2-Dihydroxy-4-methylcyclohexa-3,5-diene-1-carboxylate + NADP+ <=> 4-Methylcatechol + CO2 + NADPH + H+ (R05293, EC 1.3.1.67). Catalysed by dihydroxycyclohexadiene carboxylate dehydrogenase: H2866_19745.
2-Carboxy-2,5-dihydro-5-oxofuran-2-acetate => 2-Oxo-2,3-dihydrofuran-5-acetate. 2-Carboxy-2,5-dihydro-5-oxofuran-2-acetate <=> 2-Oxo-2,3-dihydrofuran-5-acetate + CO2 (R03470, EC 4.1.1.44). Catalysed by 4-carboxymuconolactone decarboxylase: H2866_00875, H2866_01245, H2866_02865, H2866_12215.
Benzoate => (1R,6S)-1,6-Dihydroxycyclohexa-2,4-diene-1-carboxylate. Benzoate + NADPH + H+ + Oxygen <=> (1R,6S)-1,6-Dihydroxycyclohexa-2,4-diene-1-carboxylate + NADP+ (R05622, EC 1.14.12.10). Catalysed by benzoate/toluate 1,2-dioxygenase subunit alpha: H2866_19730; benzoate/toluate 1,2-dioxygenase subunit beta: benB; benzoate/toluate 1,2-dioxygenase reductase component: H2866_19740.
Phenol => 4-Hydroxybenzoate. 4-Hydroxybenzoate <=> Phenol + CO2 (R01238, EC 4.1.1.61). Catalysed by vanillate/4-hydroxybenzoate decarboxylase subunit C: H2866_05700; flavin prenyltransferase: H2866_00935, H2866_01635, H2866_05695.
epsilon-Caprolactone => 6-Hydroxyhexanoic acid. epsilon-Caprolactone + H2O <=> 6-Hydroxyhexanoic acid (R03751, EC 3.1.1.17). Catalysed by gluconolactonase: H2866_04955.
1-Hydroxymethylnaphthalene => 1-Naphthaldehyde. 1-Hydroxymethylnaphthalene + NAD+ <=> 1-Naphthaldehyde + NADH + H+ (R06917, EC 1.1.1.1). Catalysed by S-(hydroxymethyl)glutathione dehydrogenase / alcohol dehydrogenase: H2866_21215; acetaldehyde dehydrogenase / alcohol dehydrogenase: adhE; alcohol dehydrogenase, propanol-preferring: adhP (H2866_19390).
(2-Naphthyl)methanol => 2-Naphthaldehyde. (2-Naphthyl)methanol + NAD+ <=> 2-Naphthaldehyde + NADH + H+ (R06927, EC 1.1.1.1). Catalysed by S-(hydroxymethyl)glutathione dehydrogenase / alcohol dehydrogenase: H2866_21215; acetaldehyde dehydrogenase / alcohol dehydrogenase: adhE; alcohol dehydrogenase, propanol-preferring: adhP.
2-Fluorobenzoate => 6-Fluorocyclohexadiene-cis,cis-1,2-diol-1-carboxylate. 2-Fluorobenzoate + NADH + H+ + Oxygen <=> 6-Fluorocyclohexadiene-cis,cis-1,2-diol-1-carboxylate + NAD+ (R08101, EC 1.14.12.10). Catalysed by benzoate/toluate 1,2-dioxygenase subunit alpha: H2866_19730; benzoate/toluate 1,2-dioxygenase subunit beta: benB; benzoate/toluate 1,2-dioxygenase reductase component: H2866_19740.
3-Fluorobenzoate => 5-Fluorocyclohexadiene-cis,cis-1,2-diol-1-carboxylate. 3-Fluorobenzoate + NADH + H+ + Oxygen <=> 5-Fluorocyclohexadiene-cis,cis-1,2-diol-1-carboxylate + NAD+ (R08109, EC 1.14.12.10). Catalysed by benzoate/toluate 1,2-dioxygenase subunit alpha: H2866_19730; benzoate/toluate 1,2-dioxygenase subunit beta: benB; benzoate/toluate 1,2-dioxygenase reductase component: H2866_19740.
5-Fluorocyclohexadiene-cis,cis-1,2-diol-1-carboxylate => 4-Fluorocatechol. 5-Fluorocyclohexadiene-cis,cis-1,2-diol-1-carboxylate + NAD+ <=> 4-Fluorocatechol + NADH + CO2 + H+ (R08112, EC 1.3.1.25). Catalysed by dihydroxycyclohexadiene carboxylate dehydrogenase: H2866_19745.
4-Fluorobenzoate => 4-Fluorocyclohexadiene-cis,cis-1,2-diol-1-carboxylate. 4-Fluorobenzoate + NADH + H+ + Oxygen <=> 4-Fluorocyclohexadiene-cis,cis-1,2-diol-1-carboxylate + NAD+ (R08110, EC 1.14.12.10). Catalysed by benzoate/toluate 1,2-dioxygenase subunit alpha: H2866_19730; benzoate/toluate 1,2-dioxygenase subunit beta: benB; benzoate/toluate 1,2-dioxygenase reductase component: H2866_19740.
4-Fluorocyclohexadiene-cis,cis-1,2-diol-1-carboxylate => 4-Fluorocatechol. 4-Fluorocyclohexadiene-cis,cis-1,2-diol-1-carboxylate + NAD+ <=> 4-Fluorocatechol + NADH + CO2 + H+ (R08113, EC 1.3.1.25). Catalysed by dihydroxycyclohexadiene carboxylate dehydrogenase: H2866_19745.

Modules complete in this genome
Benzoate degradation, benzoate => catechol / methylbenzoate => methylcatechol (M00551)
Catechol ortho-cleavage, catechol => 3-oxoadipate (M00568)
